Organism: Saccharomyces cerevisiae
Category: Metabolite Pathway / Metabolic

Description:
The biosynthesis of cardiolipin (CL) begins in the endoplasmic reticulum. Glycerone phosphate interacts with an NADPH resulting in the release of NADP and glycerol 3-phosphate. Glycerol 3-phosphate reacts with glycerol-3-phosphate O-acyltransferase resulting in the release of 1-acyl-sn-glycerol 3-phosphate (lysophosphatidic acid or LysoPA). The resulting compound reacts with an acyl-CoA via lysophosphatidate acyltransferase, resulting in the release of a phosphatidic acid (PA or 1,2-diacyl-sn-glycerol 3-phosphate). Phosphatidic acid is transported to the mitochondrial outer membrane. Once in, it gets transported into the mitochondrial inner membrane. The phosphatidic acid reacts with cytidine triphosphate through a phosphatidate cytidyltransferase resulting in the release of a CDP-diacylglycerol (CDP-DG). The resulting compound reacts with a glycerol 3-phosphate through a CDP-diacylglycerol-glycerol-3-phosphate 3-phosphatidyltransferase resulting in the release of cytidine monophosphate and phosphatidylglycerophosphate (PGP). PGP reacts with phosphatidylglycerophosphatase GEP4 resulting in the release of phosphatidylglycerol (PG). PG reacts with a CDP-DG through a cardiolipin synthase resulting in the release of CL and cytidine monophosphate. Cardiolipin remodelling begins with the removal of an acyl chain to form 1-monolysocardiolipin (1-MLCL) via the lipase Cld1p. This is followed by the enzyme Taz1p transferring an acyl chain from a phospholipid (e.g. phosphatidylcholine) to reform cardiolipin.

Proteins:
Glycerol-3-phosphate O-acyltransferase 2 (GPT2, P36148); Glycerol-3-phosphate O-acyltransferase 1 (SCT1, P32784); acyl-CoA:lyso-phospholipid acyltransferase (ALE1, Q08548); Probable 1-acyl-sn-glycerol-3-phosphate acyltransferase (SLC1, P33333); Lipase 4 (TGL4, P36165); Lysophosphatidic acid:oleoyl-CoA acyltransferase 1 (LOA1, Q06508); Lipase 5 (TGL5, Q12043); CDP-diacylglycerol--glycerol-3-phosphate 3-phosphatidyltransferase (PGS1, P25578); Phosphatidate cytidylyltransferase, mitochondrial (TAM41, P53230); Phosphatidylglycerophosphatase GEP4, mitochondrial (GEP4, P38812); Protein UPS1, mitochondrial (UPS1, Q05776); Mitochondrial distribution and morphology protein 34 (MDM34, P53083); Phosphatidate cytidylyltransferase (CDS1, P38221); Mitochondrial distribution and morphology protein 35 (MDM35, O60200); Maintenance of mitochondrial morphology protein 1 (MMM1, P41800); Mitochondrial distribution and morphology protein 10 (MDM10, P18409); Mitochondrial distribution and morphology protein 12 (MDM12, Q92328); Cardiolipin synthase (CMP-forming) (CRD1, Q07560); lipase Cldp1 (CENPK1137D_3078, N1P9W4); transacylase Taz1p (CENPK1137D_1833, N1NWI7)

Metabolites:
(2E)-Hexadecenoyl-CoA; 1-MLCL(0:0/12:0/14:0/20:1(13Z)); 1-palmitoylglycerol 3-phosphate; 2-MLCL(16:0/16:0/16:0/0:0); CDP-DG(12:0/14:0); CDP-DG(20:1(13Z)/24:1(11Z)); CL(12:0/14:0/20:1(13Z)/24:1(11Z)); Coenzyme A; Cytidine monophosphate; Cytidine triphosphate; Glycerol 3-phosphate; Glycerone phosphate; Hydrogen Ion; NADP; NADPH; PA(12:0/14:0); PG(16:0/16:0); PGP(16:0/16:0); Palmityl-CoA; Phosphate; Pyrophosphate; Water

Reactions and transport:
1. Hydrogen Ion + Glycerone phosphate + NADPH => NADP + Glycerol 3-phosphate
2. (2E)-Hexadecenoyl-CoA + Glycerol 3-phosphate => Coenzyme A + 1-palmitoylglycerol 3-phosphate; catalyst: Glycerol-3-phosphate O-acyltransferase (GPT2, SCT1)
3. Palmityl-CoA + 1-palmitoylglycerol 3-phosphate => Coenzyme A + PA(12:0/14:0); catalyst: oleoyl-CoA: lysophosphatidate acyltransferase (LOA1, ALE1, TGL4, SLC1, TGL5)
4. Transport: PA(12:0/14:0) [Mitochondrial Outer Membrane] => PA(12:0/14:0) [Inner Membrane]; transporter: Ups1/Mdm35p heterodimer (UPS1, MDM35)
5. Transport: PA(12:0/14:0) [Endoplasmic Reticulum] => PA(12:0/14:0) [Mitochondrial Outer Membrane]; transporter: ERMES COMPLEX (MMM1, MDM12, MDM10, MDM34)
6. Cytidine triphosphate + Hydrogen Ion + PA(12:0/14:0) => CDP-DG(12:0/14:0) + Pyrophosphate; catalyst: Phosphatidate cytidylyltransferase (CDS1, TAM41); EC 2.7.7.41
7. CDP-DG(12:0/14:0) + Glycerol 3-phosphate => Cytidine monophosphate + PGP(16:0/16:0) + Hydrogen Ion; catalyst: CDP-diacylglycerol--glycerol-3-phosphate 3-phosphatidyltransferase (PGS1); EC 2.7.8.5
8. Water + PGP(16:0/16:0) => PG(16:0/16:0) + Phosphate; catalyst: Phosphatidylglycerophosphatase GEP4, mitochondrial (GEP4); EC 3.1.3.27
9. PG(16:0/16:0) + CDP-DG(20:1(13Z)/24:1(11Z)) => Cytidine monophosphate + CL(12:0/14:0/20:1(13Z)/24:1(11Z)) + Hydrogen Ion; catalyst: Cardiolipin synthase (CMP-forming) (CRD1); EC 2.7.8.41
10. CL(12:0/14:0/20:1(13Z)/24:1(11Z)) => CL(12:0/14:0/20:1(13Z)/24:1(11Z)) (the change is not specified)
11. CL(12:0/14:0/20:1(13Z)/24:1(11Z)) => 1-MLCL(0:0/12:0/14:0/20:1(13Z)); catalyst: lipase Cldp1 (CENPK1137D_3078)
12. 1-MLCL(0:0/12:0/14:0/20:1(13Z)) => 2-MLCL(16:0/16:0/16:0/0:0)
13. 2-MLCL(16:0/16:0/16:0/0:0) => 2-MLCL(16:0/16:0/16:0/0:0) (the change is not specified)
14. 2-MLCL(16:0/16:0/16:0/0:0) => CL(12:0/14:0/20:1(13Z)/24:1(11Z)); catalyst: transacylase Taz1p (CENPK1137D_1833)

References:
PMID 8196651, PMID 7961476, PMID 15210723, PMID 7476212, PMID 8789261, PMID 9169874, PMID 11544256, PMID 8196765, PMID 24374639, PMID 7608137, PMID 1332308, PMID 8972579, PMID 8203164

Pathway: Cardiolipin Biosynthesis CL(12:0/14:0/20:1(13Z)/24:1(11Z)) (SMP0005535, PW006333)